Folate Metabolism in an organism or community that the file does not name
Subsystem of iSF_1195 (pascalaldo/bigg_models_data), a genome-scale metabolic model of an organism or community that the file does not name. It holds 9 reactions and 10 genes.

- NAD+ + H2O + Glycolaldehyde → 2 H+ + NADH + Glycolate in the cytosol. Glycolaldehyde dehydrogenase (EC 1.2.1.21), encoded by SF1797.
- H+ + 5-Formyltetrahydrofolate → H2O + 5,10-Methenyltetrahydrofolate in the cytosol. Aminomethyltransferase (EC 2.1.2.10), encoded by SF2897.
- H2O + 5,10-Methenyltetrahydrofolate ⇌ H+ + 10-Formyltetrahydrofolate in the cytosol. methenyltetrahydrofolate cyclohydrolase (EC 1.5.1.15, 3.5.4.9), encoded by SF0460.
- 10-Formyltetrahydrofolate + H2O → Formate + H+ + 5,6,7,8-Tetrahydrofolate in the cytosol. formyltetrahydrofolate deformylase (EC 3.5.1.10), encoded by SF1232.
- Formate + ATP + 5,6,7,8-Tetrahydrofolate → 10-Formyltetrahydrofolate + Phosphate + ADP in the cytosol. formate-tetrahydrofolate ligase (EC 6.3.4.3), no gene assigned.
- Glycine + NAD+ + 5,6,7,8-Tetrahydrofolate → 5,10-Methylenetetrahydrofolate + CO2 + Ammonium + NADH in the cytosol. Glycine Cleavage System (EC 1.4.4.2, 1.8.1.4, 2.1.2.10), encoded by SF2890 and SF2889 and SF2891 and SF0113.
- 5,10-Methylenetetrahydrofolate + NADP+ ⇌ 5,10-Methenyltetrahydrofolate + NADPH in the cytosol. methylenetetrahydrofolate dehydrogenase (NADP) (EC 1.5.1.5), encoded by SF0460.
- H2O + 5,10-Methenyltetrahydrofolate → H+ + 5-Formyltetrahydrofolate in the cytosol. Tetrahydrofolate aminomethyltransferase (EC 2.1.2.10), encoded by SF2598.
- 2 H+ + NADH + 5,10-Methylenetetrahydrofolate → 5-Methyltetrahydrofolate + NAD+ in the cytosol. 5,10-methylenetetrahydrofolate reductase (NADH) (EC 1.5.1.20), encoded by SF4019.

Genes: SF2897, SF1232, SF1797, SF2890, SF2889, SF2891, SF0113, SF0460, SF4019, SF2598